glycogen biosynthesis I (from ADP-D-Glucose) in an organism or community that the file does not name
Subsystem of L_lactis_3A (DriesClose/Validation-PaRMMoSaHN), a genome-scale metabolic model of an organism or community that the file does not name. It holds 10 reactions and 4 genes.

1. ATP:alpha-D-glucose-1-phosphate adenylyltransferase, EC 2.7.7.27
   ATP + Glucose-1-phosphate ⇌ PPi + ADPglucose  (cytosol)
   Genes: EABAIN_03825

2. glycogen synthase (ADPGlc), EC 2.4.1.21
   ADPglucose + glycogen(n-1) → ADP + Glycogen  (cytosol)
   Genes: EABAIN_03835

3. 1,4-alpha-glucan branching enzyme, EC 2.4.1.18
   Amylose ⇌ Glycogen  (cytosol)
   Genes: EABAIN_00615

4. alpha-D-Glucose 1-phosphate 1,6-phosphomutase, EC 5.4.2.2, 2.7.5.1
   Glucose-1-phosphate ⇌ D-glucose-6-phosphate  (cytosol)

5. D-Ribose 1,5-phosphomutase, EC 5.4.2.7, 2.7.5.6
   Ribose 1-phosphate ⇌ ribose-5-phosphate  (cytosol)
   Genes: EABAIN_05320

6. alpha-D-Hexose 1-phosphate 1,6-phosphomutase, EC 5.4.2.2, 2.7.5.1
   alpha-D-Hexose 1-phosphate ⇌ alpha-D-Hexose 6-phosphate  (cytosol)

7. 1,4-alpha-glucan branching enzyme (glycogen -> bglycogen), EC 2.4.1.18
   branching glycogen → Glycogen  (cytosol)
   Genes: EABAIN_00615

8. alpha-D-glucose 1,6-phosphomutase, EC 5.4.2.2, 2.7.5.1
   Glucose-1-phosphate ⇌ beta-D-Glucose 6-phosphate  (cytosol)

9. D-Ribose 1,5-phosphomutase, EC 5.4.2.7, 2.7.5.6
   Ribose 1-phosphate ⇌ alpha-D-Ribose 5-phosphate  (cytosol)
   Genes: EABAIN_05320

10. rxn90051_c0, EC 2.4.1.21
   H2O + 4 ATP + 4 Glucose-1-phosphate → 4 PPi + 4 ADP + glycogen(n-1)  (cytosol)
   Genes: EABAIN_03835

Genes: EABAIN_03825, EABAIN_05320, EABAIN_00615, EABAIN_03835